2014_09_19_dead (marichards/methanococcus), a genome-scale metabolic model of an organism or community that the file does not name: subsystems with one or two reactions
The model file names no subsystems; reactions are grouped by the subsystem or pathway that their identifiers have in BiGG, VMH, KEGG or MetaCyc, so a group may be only a fragment of its pathway.

- L-Alanine <-> D-Alanine in the cytosol. L-Alanine racemase (EC 5.1.1.1), encoded by mmp1512.
- ATP + 2 D-Alanine -> H + Phosphate + ADP + Ala-Ala in the cytosol. D-AlanineD-Alanine ligase (ADP-forming) (EC 6.3.2.4), no gene assigned.
Subsystem: D-Alanine metabolism

- L-Glutamine + Glyceraldehyde3-phosphate + D-Ribulose5-phosphate -> 2 H + 3 H2O + Phosphate + L-Glutamate + Pyridoxal_phosphate in the cytosol. rxn05144, encoded by mmp0103 or mmp1656.
Subsystem: Vitamin B6 metabolism

- Formate + NAD -> CO2 + NADH in the cytosol. Formate F420 oxidoreductase (EC 1.2.1.2), encoded by (mmp0138 and mmp0139) or (mmp1297 and mmp1298).
Subsystem: Glyoxylate and dicarboxylate metabolism

- D-fructose-6-phosphate + Glyceraldehyde3-phosphate <-> D-Xylulose5-phosphate + D-Erythrose4-phosphate in the cytosol. D-Fructose 6-phosphate:D-glyceraldehyde-3-phosphate glycolaldehyde (EC 2.2.1.1), encoded by mmp1113 or mmp1115.
Subsystem: Carbon fixation in photosynthetic organisms

- H + NADH + Dihydrobiopterin <-> NAD + Tetrahydrobiopterin in the cytosol. NADH:6,7-dihydropteridine oxidoreductase (EC 1.5.1.34), encoded by mmp1553.
- H + NADPH + Dihydrobiopterin <-> NADP + Tetrahydrobiopterin in the cytosol. NADPH:6,7-dihydropteridine oxidoreductase (EC 1.5.1.34), encoded by mmp1553.
Subsystem: Folate biosynthesis

- Formate + ATP + GAR -> H + Phosphate + ADP + N-Formyl-GAR in the cytosol. glycinamide ribonucleotide transformylase (EC 2.1.2.-), encoded by mmp0123.
Subsystem: superpathway of purine nucleotides de novo biosynthesis II

- H + CoA + ATP + Myristic_acid -> PPi + AMP + Myristoyl-CoA in the cytosol. fatty-acid--CoA ligase (tetradecanoate) (EC 6.2.1.3), encoded by mmp0566.
Subsystem: long-chain fatty acid activation

- Ubiquinone-8 + S-Dihydroorotate -> Ubiquinol-8 + Orotate in the cytosol. dihydoorotic acid dehydrogenase (quinone8) (EC 1.3.3.1), encoded by mmp0439 and mmp0919.
Subsystem: superpathway of histidine, purine, and pyrimidine biosynthesis

- Acetyl-CoA + H2O + Acetoacetyl-CoA -> H + CoA + HMG-CoA in the cytosol. (S)-3-Hydroxy-3-methylglutaryl-CoA acetoacetyl-CoA-lyase (EC 2.3.3.10, 4.1.3.5), encoded by mmp1211.
Subsystem: Synthesis and degradation of ketone bodies

- UTP + Glucose-1-phosphate <-> PPi + UDP-glucose in the cytosol. UTP:alpha-D-glucose-1-phosphate uridylyltransferase (EC 2.7.7.9), encoded by mmp1091.
Subsystem: Pentose and glucuronate interconversions

- 2-Oxoglutarate + L-Phenylalanine <-> L-Glutamate + Phenylpyruvate in the cytosol. L-Phenylalanine:2-oxoglutarate aminotransferase (EC 2.6.1.1, 2.6.1.9, 2.6.1.5, 2.6.1.57, 2.6.1.58), encoded by mmp1072 or (mmp1216 and mmp1527).
- CoA + NAD + Acetaldehyde <-> H + Acetyl-CoA + NADH in the cytosol. acetaldehyde:NAD+ oxidoreductase (CoA-acetylating) (EC 1.2.1.10), encoded by mmp1423.
Subsystem: Phenylalanine metabolism

- ATP + Thiamin -> ADP + Thiamine_phosphate in the cytosol. ATP:thiamine phosphotransferase (EC 2.7.1.89), no gene assigned.
- ATP + Thiamine_phosphate <-> ADP + TPP in the cytosol. ATP:thiamin-phosphate phosphotransferase (EC 2.7.4.16), encoded by mmp1124.
Subsystem: Thiamine metabolism

- Succinate + Ubiquinone-8 <-> Fumarate + Ubiquinol-8 in the cytosol. succinate dehydrogenase (irreversible) (EC 1.3.99.1), encoded by (mmp1277 and mmp1067) or mmp1277.
Subsystem: aerobic respiration I (cytochrome c)

- Isopentenyldiphosphate + Farnesyldiphosphate -> PPi + trans_trans_cis-Geranylgeranyl_diphosphate in the cytosol. Farnesyl diphosphate:Isopentenyl diphosphate farnesyl transferase (EC 2.5.1.-), encoded by mmp1345.
Subsystem: rubber biosynthesis

- H2O + PPi -> 2 H + 2 Phosphate in the cytosol. Pyrophosphate phosphohydrolase (EC 3.6.1.1), encoded by mmp0219.
Subsystem: (aminomethyl)phosphonate degradation

- 4 H + Sulfite + 3 NADPH -> 3 H2O + 3 NADP + H2S in the cytosol. hydrogen-sulfide:NADP+ oxidoreductase (EC 1.8.1.2, 1.8.2.2), encoded by mmp0078.
Subsystem: Sulfur metabolism

- CO2 + CoA + Acetoacetyl-ACP -> H + Acetyl-CoA + Malonyl-acyl-carrierprotein- in the cytosol. beta-ketoacyl-ACP synthase (2) (EC 2.3.1.180), encoded by mmp1211.
Subsystem: Fatty acid biosynthesis

- H + ATP + Octadecanoate (n-C18:0) + ACP -> PPi + AMP + Octadecanoyl-ACP in the cytosol. acyl-[acyl-carrier-protein] synthetase  (n-C18:0) (EC 6.2.1.20), no gene assigned.
Subsystem: heptadecane biosynthesis

- L-Aspartate4-semialdehyde + Pyruvate -> H + 2 H2O + Dihydrodipicolinate in the cytosol. L-Aspartate-4-semialdehyde hydro-lyase (adding pyruvate and (EC 4.2.1.52), encoded by mmp0576.
Subsystem: L-lysine biosynthesis I

- CoA + NAD + 3MOP -> CO2 + NADH + 2-Methylbutyryl-CoA in the cytosol. (S)-3-methyl-2-oxopentanoate:NAD+ 2-oxidoreductase (EC 1.2.1.25), encoded by mmp1259.
Subsystem: L-isoleucine degradation I

- CoA + NAD + 4MOP -> CO2 + NADH + Isovaleryl-CoA in the cytosol. 4-Methyl-2-oxopentanoate:NAD+ oxidoreductase (EC 1.2.1.25), no gene assigned.
Subsystem: L-leucine degradation I

- CO2 + H2O -> H + H2CO3 in the cytosol. Carbonic acid hydro-lyase (EC 4.2.1.1), encoded by mmp1299 or mmp0049.
Subsystem: Nitrogen metabolism

- ADP-L-glycero-D-manno-heptose + kdo2-lipid_a -> ADP + heptosyl-kdo2-lipidA in the cytosol. heptosyltransferase I (LPS core synthesis) (EC 2.4.1.-), no gene assigned.
- ADP-L-glycero-D-manno-heptose + heptosyl-kdo2-lipidA -> ADP + heptosyl-heptosyl-kdo2-lipidA in the cytosol. heptosyltransferase II (LPS core synthesis) (EC 2.4.1.-), no gene assigned.
Subsystem: Lipid A-core biosynthesis (E. coli K-12)

- H + Farnesylfarnesylgeraniol + 1-4-Dihydroxy-2-naphthoate -> CO2 + PPi + 2-Demethylmenaquinol_8 in the cytosol. 1,4-dihydroxy-2-naphthoate octaprenyltransferase (EC 2.5.1.74), no gene assigned.
Subsystem: superpathway of chorismate metabolism

- H + NADH + Glycerone-phosphate -> NAD + Glycerol-3-phosphate in the cytosol. sn-Glycerol-3-phosphate:NAD+ 2-oxidoreductase (EC 1.1.1.8, 1.1.1.94, 1.1.1.261), no gene assigned.
Subsystem: Glycerophospholipid metabolism

- D-Ribulose5-phosphate -> D-Arabinose5-phosphate in the cytosol. D-Arabinose-5-phosphate ketol-isomerase (EC 5.3.1.13), encoded by mmp1016.
Subsystem: superpathway of (Kdo)2-lipid A biosynthesis

- ATP + Glycerol -> ADP + Glycerol-3-phosphate in the cytosol. ATP:glycerol 3-phosphotransferase (EC 2.7.1.30), no gene assigned.
Subsystem: Glycerolipid metabolism

- H + L-Aspartate -> CO2 + beta-Alanine in the cytosol. L-Aspartate 1-carboxy-lyase (EC 4.1.1.11, 4.1.1.15), no gene assigned.
- ATP + Pantoate + beta-Alanine -> PPi + AMP + PAN in the cytosol. (R)-Pantoate:beta-alanine ligase (AMP-forming) (EC 6.3.2.1), encoded by mmp0087.
Subsystem: beta-Alanine metabolism

- ADP + Acetylphosphate -> H + Acetate + ATP in the cytosol. ATP:acetate phosphotransferase (EC 2.7.2.1, 2.7.2.15), no gene assigned.
Subsystem: Taurine and hypotaurine metabolism

- Isopentenyldiphosphate + Geranylgeranyl_diphosphate -> PPi + All trans Pentaprenyl diphosphate C25H41O7P2 in the cytosol. GGTT (EC 2.5.1.81), encoded by mmp0045.
Subsystem: ophiobolin F biosynthesis

- Acetyl-CoA + Oxaloacetate -> Pyruvate + Malonyl-CoA in the cytosol. Malonyl-CoA:pyruvate carboxyltransferase (EC 2.1.3.1), no gene assigned.
Subsystem: Propanoate metabolism

- 2 Acetyl-CoA -> CoA + Acetoacetyl-CoA in the cytosol. Acetyl-CoA:acetyl-CoA C-acetyltransferase (EC 2.3.1.16, 2.3.1.9), encoded by mmp1212.
Subsystem: Fatty Acid Degradation

- 0.246697 L-Arginine + 0.00309647 CoA + 0.127801 L-Methionine + 35.5403 H2O + 0.427934 L-Alanine + 0.211073 L-Threonine + 0.00309647 NADP + 0.00309647 Mg + 0.00309647 Menaquinone_8 + 0.00309647 NAD + 0.00309647 Riboflavin + 40.1102 ATP + 0.200831 L-Aspartate + 0.50987 Glycine + 0.285438 L-Lysine + 0.179456 L-Serine + 0.00309647 Siroheme + 0.00309647 Fe2 + 0.0841036 CTP + 0.135407 GTP + 0.00309647 Putrescine + 0.00309647 Spermidine + 0.219088 L-Glutamate + 0.219088 L-Glutamine + 0.0214393 dATP + 0.0761465 L-Cysteine + 0.0214393 TTP + 0.375389 L-Leucine + 0.00309647 K + 0.00309647 S-Adenosyl-L-methionine + Protein_biosynthesis + 0.0908319 UTP + 0.120677 L-Tyrosine + DNA_replication + 0.00309647 Co2 + 0.200831 L-Asparagine + 0.00309647 FAD + 0.00309647 Ubiquinone-8 + 0.0250106 Bactoprenyl_diphosphate + 0.0472019 L-Tryptophan + 0.0106076 dCTP + 0.00309647 Pyridoxal_phosphate + 0.184355 L-Proline + 0.00309647 TPP + RNA_transcription + 0.241799 L-Isoleucine + 0.154519 L-Phenylalanine + 0.0106076 dGTP + 0.0792636 L-Histidine + 0.00309647 Cl- + 0.352233 L-Valine + 0.00309647 Sulfate + 0.00309647 2-Demethylmenaquinone_8 + 0.00309647 fe3 + 0.0250106 Peptidoglycan_polymer_n_subunits + 0.010648 Isoheptadecanoylcardiolipin_B._subtilis + 0.010648 Stearoylcardiolipin_B._subtilis + 0.010648 Diisoheptadecanoylphosphatidylethanolamine + 0.010648 Diisoheptadecanoylphosphatidylglycerol + 0.00309647 GSH + 0.010648 Dianteisoheptadecanoylphosphatidylethanolamine + 0.00309647 Ca2 + 0.010648 Dianteisoheptadecanoylphosphatidylglycerol + 0.00309647 5-Methyltetrahydrofolate + 0.00309647 Tetrahydrofolate + 0.0250106 core_oligosaccharide_lipid_A + 0.010648 Phosphatidylglycerol_dioctadecanoyl + 0.00309647 Calomide + 0.010648 Anteisoheptadecanoylcardiolipin_B._subtilis + 0.00309647 ACP + 0.010648 phosphatidylethanolamine_dioctadecanoyl + 0.00309647 10-Formyltetrahydrofolate + 0.00309647 Heme -> 40 H + 39.9969 Phosphate + 40 ADP + 0.484612 PPi + 0.00309647 Dimethylbenzimidazole + 0.00309647 apo-ACP + Biomass + 0.0250106 Peptidoglycan_polymer_n-1_subunits + 0.00309647 Cobinamide in the cytosol. GramNegativeBiomass auto biomass, no gene assigned.
Subsystem: Exchange

- ADP + (2R,3S,4R,5R)-2,3,4,5,6-pentahydroxyhexanal <-> D-glucose-6-phosphate + AMP in the cytosol. ADP:D-glucose 6-phosphotransferase (EC 2.7.1.147), encoded by mmp1296.
Subsystem: glycolysis V (Pyrococcus)

- L-Cysteine + sulfoacetaldehyde <-> H2O + 2-(sulfomethyl)thiazolidine-4-carboxylate in the cytosol. sulfomethyl thiazolidine synthase, no gene assigned.
- H2O + sulfoethylcysteine <-> NH3 + CoM + Pyruvate in the cytosol. coenzyme M synthase, no gene assigned.
Subsystem: coenzyme M biosynthesis I

- H + Formate -> CO2 + H2 in the cytosol. Formate-hydrogen lyase, encoded by mmp1298.
Subsystem: mixed acid fermentation

- H + NADPH + 2-Aceto-2-hydroxybutanoate <-> NADP + 2_3-Dihydroxy-3-methylvalerate in the cytosol. ketol-acid reductoisomerase (2-Acetolactate) (EC 1.1.1.86), encoded by mmp0654.
Subsystem: superpathway of branched chain amino acid biosynthesis

- H [cytosol] + Phosphate [cytosol] + ADP [cytosol] + 4 Na [extracellular space] <-> H2O [cytosol] + ATP [cytosol] + 4 Na [cytosol]. ATP synthase:Sodium utilizing (EC 3.6.1.15, 3.6.1.3, 3.6.1.5), encoded by mmp1038 and mmp1039 and mmp1040 and mmp1041 and mmp1042 and mmp1043 and mmp1044 and mmp1045 and mmp1046.
Subsystem: Transport, extracellular